A KEGG organism pathway
Organism: Salinarchaeum sp. Harcht-Bsk1 (Prokaryotes > Archaea > Methanobacteriota > Salinarchaeum) (part 2 of 2)
Projected from a reference pathway through KEGG orthologs, so not all of it need apply to this organism.

## Further reactions
* L-Tryptophan <=> 7-Chloro-L-tryptophan. L-Tryptophan + FADH2 + Cl- + Oxygen + H+ <=> 7-Chloro-L-tryptophan + FAD + 2 H2O (R09570, EC 1.14.19.9). Catalysed by tryptophan 7-halogenase: L593_06180.
* D-Glucose 1-phosphate <=> dTDP-glucose. dTTP + D-Glucose 1-phosphate <=> Diphosphate + dTDP-glucose (R02328, EC 2.7.7.24). Catalysed by glucose-1-phosphate thymidylyltransferase: L593_03470, L593_04825, L593_04860, L593_05340; UDP-N-acetylglucosamine diphosphorylase / glucose-1-phosphate thymidylyltransferase / UDP-N-acetylgalactosamine diphosphorylase / glucosamine-1-phosphate N-acetyltransferase / galactosamine-1-phosphate N-acetyltransferase: L593_04855, L593_11420.
* L-Arogenate <=> L-Phenylalanine. L-Arogenate <=> L-Phenylalanine + H2O + CO2 (R00691, EC 4.2.1.51). Catalysed by prephenate dehydratase: L593_07780.
* O-Acetyl-L-serine + Hydrogen sulfide <=> L-Cysteine. O-Acetyl-L-serine + Hydrogen sulfide <=> L-Cysteine + Acetate (R00897, EC 2.5.1.47). Catalysed by cysteine synthase: L593_09160.
* trans,trans-Farnesyl diphosphate <=> di-trans,poly-cis-Undecaprenyl diphosphate. trans,trans-Farnesyl diphosphate + 8 Isopentenyl diphosphate <=> di-trans,poly-cis-Undecaprenyl diphosphate + 8 Diphosphate (R06447, EC 2.5.1.31). Catalysed by undecaprenyl diphosphate synthase: L593_09985.
* Acetyl-CoA <=> Malonyl-CoA. ATP + Acetyl-CoA + HCO3- <=> ADP + Orthophosphate + Malonyl-CoA (R00742, EC 6.4.1.2). Catalysed by acetyl-CoA/propionyl-CoA/long-chain acyl-CoA carboxylase, biotin carboxylase, biotin carboxyl carrier protein: L593_09100; acetyl-CoA/propionyl-CoA carboxylase carboxyl transferase subunit: L593_03440; acetyl-CoA/propionyl-CoA carboxylase, PccX subunit: L593_03445.
* Acetaldehyde <=> Acetate. Acetaldehyde + NAD+ + H2O <=> Acetate + NADH + H+ (R00710, EC 1.2.1.3). Catalysed by aldehyde dehydrogenase (NAD+): L593_01005, L593_01155, L593_02430.
* Acetate <=> Acetyl-CoA. ATP + Acetate + CoA <=> AMP + Diphosphate + Acetyl-CoA (R00235, EC 6.2.1.1). Catalysed by acetyl-CoA synthetase: L593_05370, L593_06455, L593_10375.
* Propanoyl-CoA + Acetyl-CoA <=> 2-Methylacetoacetyl-CoA. Propanoyl-CoA + Acetyl-CoA <=> CoA + 2-Methylacetoacetyl-CoA (R00927, EC 2.3.1.16). Catalysed by acetyl-CoA acyltransferase: L593_06730.
* cis-beta-D-Glucosyl-2-hydroxycinnamate <=> cis-2-Hydroxycinnamate. cis-beta-D-Glucosyl-2-hydroxycinnamate + H2O <=> cis-2-Hydroxycinnamate + D-Glucose (R04998, EC 3.2.1.21). Catalysed by beta-glucosidase: L593_01725, L593_07345, L593_08905.
* Malonyl-CoA <=> Dodecanoyl-[acyl-carrier protein]. Malonyl-CoA + Acetyl-CoA <=> Dodecanoyl-[acyl-carrier protein] (R11671). Catalysed by 3-oxoacyl-[acyl-carrier protein] reductase: L593_00970, L593_01715, L593_08605, L593_09670.
* L-Aspartate <=> Oxaloacetate. L-Aspartate + 2-Oxoglutarate <=> Oxaloacetate + L-Glutamate (R00355, EC 2.6.1.1). Catalysed by aspartate aminotransferase: L593_13380, L593_14205.
* Phosphoenolpyruvate + Glycerone <=> Pyruvate + Glycerone phosphate (R01012, EC 2.7.1.121). Catalysed by phosphoenolpyruvate---glycerone phosphotransferase subunit DhaK: L593_10510.
* Glycerone phosphate <=> sn-Glycerol 1-phosphate. sn-Glycerol 1-phosphate + NAD+ <=> Glycerone phosphate + NADH + H+ (R05679, EC 1.1.1.261). Catalysed by glycerol-1-phosphate dehydrogenase [NAD(P)+]: egsA (L593_01290).
* sn-Glycerol 1-phosphate <=> 3-(O-Geranylgeranyl)-sn-glycerol 1-phosphate. Geranylgeranyl diphosphate + sn-Glycerol 1-phosphate <=> Diphosphate + 3-(O-Geranylgeranyl)-sn-glycerol 1-phosphate (R04158, EC 2.5.1.41). Catalysed by phosphoglycerol geranylgeranyltransferase: L593_04125.
* 3-(O-Geranylgeranyl)-sn-glycerol 1-phosphate <=> 2,3-Bis-(O-geranylgeranyl)-sn-glycerol 1-phosphate. Geranylgeranyl diphosphate + 3-(O-Geranylgeranyl)-sn-glycerol 1-phosphate <=> Diphosphate + 2,3-Bis-(O-geranylgeranyl)-sn-glycerol 1-phosphate (R04520, EC 2.5.1.42). Catalysed by geranylgeranylglycerol-phosphate geranylgeranyltransferase: ubiA (L593_14740).
* 2,3-Bis-(O-geranylgeranyl)-sn-glycerol 1-phosphate <=> CDP-2,3-bis-(O-geranylgeranyl)-sn-glycerol. CTP + 2,3-Bis-(O-geranylgeranyl)-sn-glycerol 1-phosphate <=> Diphosphate + CDP-2,3-bis-(O-geranylgeranyl)-sn-glycerol (R08966, EC 2.7.7.67). Catalysed by CDP-2,3-bis-(O-geranylgeranyl)-sn-glycerol synthase: L593_07400.
* CDP-2,3-bis-(O-geranylgeranyl)-sn-glycerol <=> 2,3-Bis-(O-geranylgeranyl)-sn-glycero-1-phospho-L-serine. CDP-2,3-bis-(O-geranylgeranyl)-sn-glycerol + L-Serine <=> CMP + 2,3-Bis-(O-geranylgeranyl)-sn-glycero-1-phospho-L-serine (R10255, EC 2.7.8.38). Catalysed by archaetidylserine synthase: L593_13620.
* 2,3-Bis-(O-geranylgeranyl)-sn-glycerol 1-phosphate <=> 2,3-Bis-(O-phytanyl)-sn-glycerol 1-phosphate. 2,3-Bis-(O-phytanyl)-sn-glycerol 1-phosphate + 8 NAD+ <=> 2,3-Bis-(O-geranylgeranyl)-sn-glycerol 1-phosphate + 8 NADH + 8 H+ (R10325, EC 1.3.1.101). Catalysed by digeranylgeranylglycerophospholipid reductase: L593_01650.
* 2,3-Bis-(O-geranylgeranyl)-sn-glycerol 1-phosphate <=> 2,3-Bis-(O-phytanyl)-sn-glycerol 1-phosphate. 2,3-Bis-(O-phytanyl)-sn-glycerol 1-phosphate + 8 NADP+ <=> 2,3-Bis-(O-geranylgeranyl)-sn-glycerol 1-phosphate + 8 NADPH + 8 H+ (R10326, EC 1.3.1.101). Catalysed by digeranylgeranylglycerophospholipid reductase: L593_01650.
* 2,3-Bis-(O-geranylgeranyl)-sn-glycerol 1-phosphate <=> 2,3-Bis-(O-phytanyl)-sn-glycerol 1-phosphate. 2,3-Bis-(O-phytanyl)-sn-glycerol 1-phosphate + Acceptor <=> 2,3-Bis-(O-geranylgeranyl)-sn-glycerol 1-phosphate + Reduced acceptor (R10331, EC 1.3.7.11). Catalysed by digeranylgeranylglycerophospholipid reductase: L593_01650.
* Glycerone phosphate <=> sn-Glycerol 1-phosphate. sn-Glycerol 1-phosphate + NADP+ <=> Glycerone phosphate + NADPH + H+ (R05680, EC 1.1.1.261). Catalysed by glycerol-1-phosphate dehydrogenase [NAD(P)+]: egsA.
* Pyruvate <=> Phosphoenolpyruvate. ATP + Pyruvate + H2O <=> AMP + Phosphoenolpyruvate + Orthophosphate (R00199, EC 2.7.9.2). Catalysed by pyruvate, water dikinase: L593_04000.
* Pyruvate <=> Phosphoenolpyruvate. ATP + Pyruvate <=> ADP + Phosphoenolpyruvate (R00200, EC 2.7.1.40). Catalysed by pyruvate kinase: L593_08940.
* Pyruvate <=> Acetyl-CoA. Pyruvate + CoA + NAD+ <=> Acetyl-CoA + CO2 + NADH + H+ (R00209, EC 1.2.1.104). Catalysed by pyruvate dehydrogenase E1 component subunit alpha: L593_02320, L593_09440; pyruvate dehydrogenase E1 component subunit beta: L593_09445; dihydrolipoyl dehydrogenase: L593_09470; pyruvate dehydrogenase E2 component (dihydrolipoyllysine-residue acetyltransferase): L593_09450.
* Pyruvate <=> Acetyl-CoA. 2 Reduced ferredoxin + Acetyl-CoA + CO2 + 2 H+ <=> 2 Oxidized ferredoxin + Pyruvate + CoA (R01196, EC 1.2.7.1, 1.2.7.11). Catalysed by pyruvate ferredoxin oxidoreductase alpha subunit: L593_13250; pyruvate ferredoxin oxidoreductase beta subunit: L593_13245; 2-oxoglutarate/2-oxoacid ferredoxin oxidoreductase subunit alpha: L593_02630; 2-oxoglutarate/2-oxoacid ferredoxin oxidoreductase subunit beta: L593_02625.
* Sinapyl alcohol <=> Syringyl lignin (R03919, EC 1.11.1.21). Catalysed by catalase-peroxidase: L593_14700.
* L-Tyrosine <=> 3-(4-Hydroxyphenyl)pyruvate. L-Tyrosine + 2-Oxoglutarate <=> 3-(4-Hydroxyphenyl)pyruvate + L-Glutamate (R00734, EC 2.6.1.1, 2.6.1.9). Catalysed by aspartate aminotransferase: L593_13380, L593_14205; histidinol-phosphate aminotransferase: L593_10745.
* L-Tyrosine <=> Tyramine. L-Tyrosine <=> Tyramine + CO2 (R00736, EC 4.1.1.25). Catalysed by tyrosine decarboxylase / aspartate 1-decarboxylase: L593_04020.
* Coniferyl alcohol <=> Guaiacyl lignin (R02596, EC 1.11.1.21). Catalysed by catalase-peroxidase: L593_14700.
* 4-Coumaryl alcohol <=> p-Hydroxyphenyl lignin (R04007, EC 1.11.1.21). Catalysed by catalase-peroxidase: L593_14700.
* 2-Oxoglutarate <=> Succinyl-CoA. 2 Reduced ferredoxin + Succinyl-CoA + CO2 + 2 H+ <=> 2 Oxidized ferredoxin + 2-Oxoglutarate + CoA (R01197, EC 1.2.7.11, 1.2.7.3). Catalysed by 2-oxoglutarate/2-oxoacid ferredoxin oxidoreductase subunit alpha: L593_02630; 2-oxoglutarate/2-oxoacid ferredoxin oxidoreductase subunit beta: L593_02625.
* 2-Oxoglutarate <=> Succinyl-CoA. 2-Oxoglutarate + CoA + NAD+ <=> Succinyl-CoA + CO2 + NADH + H+ (R08549, EC 1.2.1.105). Catalysed by dihydrolipoyl dehydrogenase: L593_09470.
* L-Glutamate <=> L-Glutamyl 5-phosphate. ATP + L-Glutamate <=> ADP + L-Glutamyl 5-phosphate (R00239, EC 2.7.2.11). Catalysed by glutamate 5-kinase: L593_14625.
* Heme <=> Heme O. Heme + H2O + trans,trans-Farnesyl diphosphate <=> Heme O + Diphosphate (R07411, EC 2.5.1.141). Catalysed by heme o synthase: L593_15130.
* Heme O <=> Heme A. Heme O + H2O + 2 Acceptor <=> Heme A + 2 Reduced acceptor (R07412, EC 1.17.99.9). Catalysed by heme a synthase: L593_07980.
* 3-Phospho-D-glycerate <=> 3-Phospho-D-glyceroyl phosphate. ATP + 3-Phospho-D-glycerate <=> ADP + 3-Phospho-D-glyceroyl phosphate (R01512, EC 2.7.2.3). Catalysed by phosphoglycerate kinase: pgk (L593_02155).
* 3-Phospho-D-glycerate <=> 3-Phosphonooxypyruvate. 3-Phospho-D-glycerate + NAD+ <=> 3-Phosphonooxypyruvate + NADH + H+ (R01513, EC 1.1.1.95). Catalysed by D-3-phosphoglycerate dehydrogenase / 2-oxoglutarate reductase: L593_07170, L593_08075.
* L-Serine <=> Pyruvate. L-Serine <=> Pyruvate + Ammonia (R00220, EC 4.3.1.19). Catalysed by threonine dehydratase: L593_03380.
* L-Serine <=> O-Phospho-L-serine. O-Phospho-L-serine + H2O <=> L-Serine + Orthophosphate (R00582, EC 3.1.3.3). Catalysed by phosphoserine phosphatase: L593_03375.
* L-Cystathionine <=> L-Cysteine. L-Cystathionine + H2O <=> L-Cysteine + Ammonia + 2-Oxobutanoate (R01001, EC 4.4.1.1). Catalysed by cystathionine gamma-lyase: L593_01415.
* 2-(2'-Methylthio)ethylmalic acid <=> 3-(2'-Methylthio)ethylmalic acid (R08620, EC 4.2.1.170). Catalysed by 3-isopropylmalate/(R)-2-methylmalate dehydratase large subunit: L593_00780.
* 2-Oxo-5-methylthiopentanoic acid <=> Homomethionine. 2-Oxo-5-methylthiopentanoic acid + L-Amino acid <=> Homomethionine + 2-Oxo acid (R08622, EC 2.6.1.-). Catalysed by branched-chain amino acid aminotransferase: L593_07375, L593_13090.
* L-Homocysteine <=> L-Methionine. 5-Methyltetrahydropteroyltri-L-glutamate + L-Homocysteine <=> Tetrahydropteroyltri-L-glutamate + L-Methionine (R04405, EC 2.1.1.14). Catalysed by 5-methyltetrahydropteroyltriglutamate--homocysteine methyltransferase: L593_01375, L593_01380.
* D-Glycerate <=> 2-Phospho-D-glycerate. D-Glycerate + ATP <=> 2-Phospho-D-glycerate + ADP (R08572, EC 2.7.1.165). Catalysed by glycerate 2-kinase: L593_08705.
* 2-Phospho-D-glycerate <=> Phosphoenolpyruvate. 2-Phospho-D-glycerate <=> Phosphoenolpyruvate + H2O (R00658, EC 4.2.1.11). Catalysed by enolase 1/2/3: eno (L593_05205).
* 2-Phospho-D-glycerate <=> 3-Phospho-D-glycerate (R01518, EC 5.4.2.12). Catalysed by 2,3-bisphosphoglycerate-independent phosphoglycerate mutase: L593_11605.
* Ammonia <=> L-Glutamine. L-Glutamine + H2O <=> L-Glutamate + Ammonia (R00256, EC 3.5.1.2, 6.3.5.5). Catalysed by carbamoyl-phosphate synthase large subunit: carB; carbamoyl-phosphate synthase small subunit: L593_04595; phosphoribosylformylglycinamidine synthase subunit PurQ / glutaminase: L593_07995.
* L-Proline <=> (S)-1-Pyrroline-5-carboxylate. L-Proline + NAD+ <=> (S)-1-Pyrroline-5-carboxylate + NADH + H+ (R01248, EC 1.5.1.2). Catalysed by pyrroline-5-carboxylate reductase: L593_14620.
* L-Proline <=> (S)-1-Pyrroline-5-carboxylate. L-Proline + NADP+ <=> (S)-1-Pyrroline-5-carboxylate + NADPH + H+ (R01251, EC 1.5.1.2). Catalysed by pyrroline-5-carboxylate reductase: L593_14620.
* L-Proline <=> (S)-1-Pyrroline-5-carboxylate. L-Proline + Quinone <=> (S)-1-Pyrroline-5-carboxylate + Hydroquinone (R01253, EC 1.5.5.2). Catalysed by proline dehydrogenase: L593_07395.
* ATP + Glycerol <=> ADP + sn-Glycerol 3-phosphate (R00847, EC 2.7.1.30). Catalysed by glycerol kinase: glpK (L593_10535).
* Links D-Glyceraldehyde and D-Glycerate. D-Glyceraldehyde + NAD+ + H2O <=> D-Glycerate + NADH + H+ (R01752, EC 1.2.1.3). Catalysed by aldehyde dehydrogenase (NAD+): L593_01005, L593_01155, L593_02430.
* Phosphatidylserine <=> Phosphatidylethanolamine. Phosphatidylserine <=> Phosphatidylethanolamine + CO2 (R02055, EC 4.1.1.65). Catalysed by phosphatidylserine decarboxylase: L593_12830.
* Phosphatidylethanolamine <=> Phosphatidyl-N-methylethanolamine. S-Adenosyl-L-methionine + Phosphatidylethanolamine <=> S-Adenosyl-L-homocysteine + Phosphatidyl-N-methylethanolamine (R02056, EC 2.1.1.17). Catalysed by phosphatidylethanolamine/phosphatidyl-N-methylethanolamine N-methyltransferase: L593_03165.
* Phosphatidyl-N-methylethanolamine <=> Phosphatidyl-N-dimethylethanolamine. S-Adenosyl-L-methionine + Phosphatidyl-N-methylethanolamine <=> S-Adenosyl-L-homocysteine + Phosphatidyl-N-dimethylethanolamine (R03424, EC 2.1.1.71). Catalysed by phosphatidylethanolamine/phosphatidyl-N-methylethanolamine N-methyltransferase: L593_03165.
* Phosphatidyl-N-dimethylethanolamine <=> Phosphatidylcholine. S-Adenosyl-L-methionine + Phosphatidyl-N-dimethylethanolamine <=> S-Adenosyl-L-homocysteine + Phosphatidylcholine (R01320, EC 2.1.1.71). Catalysed by phosphatidylethanolamine/phosphatidyl-N-methylethanolamine N-methyltransferase: L593_03165.
* ADP <=> ATP. ATP + NDP <=> ADP + Nucleoside triphosphate (R00331, EC 2.7.4.6). Catalysed by nucleoside-diphosphate kinase: ndk (L593_01360).
* L-Glutamate 5-semialdehyde <=> L-Glutamyl 5-phosphate. L-Glutamate 5-semialdehyde + Orthophosphate + NADP+ <=> L-Glutamyl 5-phosphate + NADPH + H+ (R03313, EC 1.2.1.41). Catalysed by glutamate-5-semialdehyde dehydrogenase: proA (L593_14630).
* sn-Glycerol 3-phosphate <=> Glycerone phosphate. sn-Glycerol 3-phosphate + FAD <=> Glycerone phosphate + FADH2 (R00848, EC 1.1.5.3). Catalysed by glycerol-3-phosphate dehydrogenase: L593_02070, L593_10540; glycerol-3-phosphate dehydrogenase subunit B: L593_10545; glycerol-3-phosphate dehydrogenase subunit C: glpC (L593_10550).
* D-Fructose 1,6-bisphosphate <=> Glycerone phosphate + D-Glyceraldehyde 3-phosphate (R01068, EC 4.1.2.13). Catalysed by fructose-bisphosphate aldolase, class I: L593_00755; fructose-bisphosphate aldolase / 2-amino-3,7-dideoxy-D-threo-hept-6-ulosonate synthase: L593_00075.
* D-Glyceraldehyde 3-phosphate <=> Glycerone phosphate (R01015, EC 5.3.1.1). Catalysed by triosephosphate isomerase (TIM): L593_01930.
* D-Glyceraldehyde 3-phosphate <=> 3-Phospho-D-glyceroyl phosphate. D-Glyceraldehyde 3-phosphate + Orthophosphate + NAD+ <=> 3-Phospho-D-glyceroyl phosphate + NADH + H+ (R01061, EC 1.2.1.12, 1.2.1.59). Catalysed by glyceraldehyde 3-phosphate dehydrogenase (phosphorylating): L593_02150; glyceraldehyde-3-phosphate dehydrogenase (NAD(P)+) (phosphorylating): L593_02145.
* D-Glyceraldehyde 3-phosphate <=> 3-Phospho-D-glyceroyl phosphate. D-Glyceraldehyde 3-phosphate + Orthophosphate + NADP+ <=> 3-Phospho-D-glyceroyl phosphate + NADPH + H+ (R01063, EC 1.2.1.59). Catalysed by glyceraldehyde-3-phosphate dehydrogenase (NAD(P)+) (phosphorylating): L593_02145.
* D-Ribose 5-phosphate <=> 5-Phospho-alpha-D-ribose 1-diphosphate. ATP + D-Ribose 5-phosphate <=> AMP + 5-Phospho-alpha-D-ribose 1-diphosphate (R01049, EC 2.7.6.1). Catalysed by ribose-phosphate pyrophosphokinase: L593_07265.
* D-Ribose 5-phosphate <=> D-Ribulose 5-phosphate (R01056, EC 5.3.1.6). Catalysed by ribose 5-phosphate isomerase A: L593_08625.
* D-Fructose 6-phosphate <=> D-Fructose 1,6-bisphosphate. D-Fructose 1,6-bisphosphate + H2O <=> D-Fructose 6-phosphate + Orthophosphate (R00762, EC 3.1.3.11). Catalysed by fructose-1,6-bisphosphatase I: L593_13015.
* L-Aspartate 4-semialdehyde + 6-Deoxy-5-ketofructose 1-phosphate <=> 2-Amino-3,7-dideoxy-D-threo-hept-6-ulosonic acid. L-Aspartate 4-semialdehyde + 6-Deoxy-5-ketofructose 1-phosphate <=> 2-Amino-3,7-dideoxy-D-threo-hept-6-ulosonic acid + Hydroxypyruvaldehyde phosphate (R08568, EC 2.2.1.10). Catalysed by fructose-bisphosphate aldolase / 2-amino-3,7-dideoxy-D-threo-hept-6-ulosonate synthase: L593_00075.
* 2-Amino-3,7-dideoxy-D-threo-hept-6-ulosonic acid <=> 3-Dehydroquinate. 2-Amino-3,7-dideoxy-D-threo-hept-6-ulosonic acid + H2O + NAD+ <=> 3-Dehydroquinate + Ammonia + NADH + H+ (R08569, EC 1.4.1.24). Catalysed by 3-dehydroquinate synthase II: L593_01230.
* 2-Oxoadipate <=> Glutaryl-CoA. 2-Oxoadipate + CoA + NAD+ <=> Glutaryl-CoA + CO2 + NADH + H+ (R01933, EC 1.2.1.-). Catalysed by dihydrolipoyl dehydrogenase: L593_09470.
* Glutaryl-CoA <=> Crotonoyl-CoA. Glutaryl-CoA + Electron-transferring flavoprotein <=> Crotonoyl-CoA + Reduced electron-transferring flavoprotein + CO2 (R02488, EC 1.3.8.6). Catalysed by glutaryl-CoA dehydrogenase: L593_02795.
* Indole <=> L-Tryptophan. L-Serine + Indole <=> L-Tryptophan + H2O (R00674, EC 4.2.1.20). Catalysed by tryptophan synthase alpha chain: trpA; tryptophan synthase beta chain: L593_00085, L593_02280.
* L-Arginine <=> Urea + L-Ornithine. L-Arginine + H2O <=> L-Ornithine + Urea (R00551, EC 3.5.3.1). Catalysed by arginase: L593_10670.
* L-Arginine <=> Agmatine. L-Arginine <=> Agmatine + CO2 (R00566, EC 4.1.1.19). Catalysed by arginine decarboxylase: L593_04715.
* Agmatine <=> Putrescine. Agmatine + H2O <=> Putrescine + Urea (R01157, EC 3.5.3.11). Catalysed by agmatinase: L593_03415.
* Propanoyl-CoA <=> (S)-Methylmalonyl-CoA. ATP + Propanoyl-CoA + HCO3- <=> ADP + Orthophosphate + (S)-Methylmalonyl-CoA (R01859, EC 6.4.1.3). Catalysed by acetyl-CoA/propionyl-CoA/long-chain acyl-CoA carboxylase, biotin carboxylase, biotin carboxyl carrier protein: L593_09100; acetyl-CoA/propionyl-CoA carboxylase carboxyl transferase subunit: L593_03440; acetyl-CoA/propionyl-CoA carboxylase, PccX subunit: L593_03445.
* Prephenate <=> 3-(4-Hydroxyphenyl)pyruvate. Prephenate + NAD+ <=> 3-(4-Hydroxyphenyl)pyruvate + CO2 + NADH + H+ (R01728, EC 1.3.1.12). Catalysed by prephenate dehydrogenase: L593_12550.
* Isocitrate <=> Oxalosuccinate. Isocitrate + NADP+ <=> Oxalosuccinate + NADPH + H+ (R01899, EC 1.1.1.42). Catalysed by isocitrate dehydrogenase: L593_02850.
* Oxalosuccinate <=> 2-Oxoglutarate. Oxalosuccinate <=> 2-Oxoglutarate + CO2 (R00268, EC 1.1.1.42). Catalysed by isocitrate dehydrogenase: L593_02850.
* (S)-Malate <=> Fumarate. (S)-Malate <=> Fumarate + H2O (R01082, EC 4.2.1.2). Catalysed by fumarate hydratase, class II: fumC (L593_00205).
* D-Glucose 1-phosphate <=> alpha-D-Glucose 6-phosphate (R00959, EC 5.4.2.2). Catalysed by phosphomannomutase / phosphoglucomutase: L593_08850.
* alpha-D-Glucose 6-phosphate <=> beta-D-Glucose 6-phosphate (R02739, EC 5.3.1.9). Catalysed by glucose-6-phosphate isomerase: L593_13185.
* D-Glucono-1,5-lactone 6-phosphate <=> 6-Phospho-D-gluconate. D-Glucono-1,5-lactone 6-phosphate + H2O <=> 6-Phospho-D-gluconate (R02035, EC 3.1.1.31). Catalysed by 6-phosphogluconolactonase: L593_06425.
* 6-Phospho-D-gluconate <=> D-Ribulose 5-phosphate. 6-Phospho-D-gluconate + NADP+ <=> D-Ribulose 5-phosphate + CO2 + NADPH + H+ (R01528, EC 1.1.1.44). Catalysed by 6-phosphogluconate dehydrogenase: L593_00450.
* 6-Phospho-D-gluconate <=> D-Ribulose 5-phosphate. 6-Phospho-D-gluconate + NAD+ <=> D-Ribulose 5-phosphate + CO2 + NADH + H+ (R10221, EC 1.1.1.343). Catalysed by 6-phosphogluconate dehydrogenase: L593_00450.
* beta-D-Glucose 6-phosphate <=> D-Glucono-1,5-lactone 6-phosphate. beta-D-Glucose 6-phosphate + NAD+ <=> D-Glucono-1,5-lactone 6-phosphate + NADH + H+ (R10907, EC 1.1.1.388). Catalysed by NAD+ dependent glucose-6-phosphate dehydrogenase: L593_05140, L593_11535.
* alpha-D-Glucose 6-phosphate <=> beta-D-Fructose 6-phosphate (R02740, EC 5.3.1.9). Catalysed by glucose-6-phosphate isomerase: L593_13185.
* alpha-D-Glucose 6-phosphate <=> D-Fructose 6-phosphate (R13199, EC 5.3.1.9). Catalysed by glucose-6-phosphate isomerase: L593_13185.
* D-Glucose 1-phosphate <=> D-Glucose 6-phosphate (R08639, EC 5.4.2.2). Catalysed by phosphomannomutase / phosphoglucomutase: L593_08850.
* D-Glucose 6-phosphate <=> D-Glucose. ATP + D-Glucose <=> ADP + D-Glucose 6-phosphate (R00299, EC 2.7.1.2). Catalysed by glucokinase: L593_11755, L593_14140.
* D-Glucose <=> D-Glucono-1,5-lactone. D-Glucose + Quinone <=> D-Glucono-1,5-lactone + Hydroquinone (R00305, EC 1.1.5.9). Catalysed by glucose dehydrogenase: L593_09535.
* D-Glucose 6-phosphate <=> D-Fructose 6-phosphate (R00771, EC 5.3.1.9). Catalysed by glucose-6-phosphate isomerase: L593_13185.
* 1D-myo-Inositol 3-phosphate <=> myo-Inositol. 1D-myo-Inositol 3-phosphate + H2O <=> myo-Inositol + Orthophosphate (R01187, EC 3.1.3.25). Catalysed by myo-inositol-1(or 4)-monophosphatase: L593_15025.
* alpha,alpha-Trehalose <=> D-Glucose. alpha,alpha-Trehalose + H2O <=> 2 D-Glucose (R00010, EC 3.2.1.28). Catalysed by alpha,alpha-trehalase: L593_00600.
* L-Homoserine <=> O-Succinyl-L-homoserine. Succinyl-CoA + L-Homoserine <=> CoA + O-Succinyl-L-homoserine (R01777, EC 2.3.1.46). Catalysed by homoserine O-acetyltransferase/O-succinyltransferase: L593_03365.
* Succinate <=> Succinyl-CoA. ATP + Succinate + CoA <=> ADP + Orthophosphate + Succinyl-CoA (R00405, EC 6.2.1.5). Catalysed by succinyl-CoA synthetase alpha subunit: L593_10565; succinyl-CoA synthetase beta subunit: sucC (L593_10570).
* Succinate <=> Fumarate. Quinone + Succinate <=> Hydroquinone + Fumarate (R02164, EC 1.3.5.1). Catalysed by succinate dehydrogenase flavoprotein subunit: L593_04785; succinate dehydrogenase iron-sulfur subunit: L593_04790; succinate dehydrogenase cytochrome b subunit: L593_04800; succinate dehydrogenase membrane anchor subunit: L593_04795.
* L-Threonine <=> Glycine. L-Threonine <=> Glycine + Acetaldehyde (R00751, EC 4.1.2.48). Catalysed by threonine aldolase: L593_08175.
* L-Threonine <=> 2-Oxobutanoate. L-Threonine <=> 2-Oxobutanoate + Ammonia (R00996, EC 4.3.1.19). Catalysed by threonine dehydratase: L593_03380.
* Penicillin <=> 6-Aminopenicillanate. Penicillin + H2O <=> Carboxylate + 6-Aminopenicillanate (R02170, EC 3.5.1.11). Catalysed by penicillin G amidase: L593_01365.
* AMP <=> ADP. ATP + AMP <=> 2 ADP (R00127, EC 2.7.4.3). Catalysed by adenylate kinase: L593_02295; adenylate kinase: L593_10740.
* IMP <=> 1-(5'-Phosphoribosyl)-5-formamido-4-imidazolecarboxamide. IMP + H2O <=> 1-(5'-Phosphoribosyl)-5-formamido-4-imidazolecarboxamide (R01127, EC 3.5.4.10). Catalysed by IMP cyclohydrolase: L593_10885.
* IMP <=> Xanthosine 5'-phosphate. IMP + NAD+ + H2O <=> Xanthosine 5'-phosphate + NADH + H+ (R01130, EC 1.1.1.205). Catalysed by IMP dehydrogenase: L593_07125, L593_10070.
* Xanthosine 5'-phosphate <=> Xanthosine. Xanthosine 5'-phosphate + H2O <=> Xanthosine + Orthophosphate (R02719, EC 3.1.3.5). Catalysed by 5'/3'-nucleotidase: L593_12930.
* L-Asparagine <=> L-Aspartate. L-Asparagine + H2O <=> L-Aspartate + Ammonia (R00485, EC 3.5.1.1). Catalysed by L-asparaginase / beta-aspartyl-peptidase: L593_02860.
* L-Asparagine <=> L-Aspartate. ATP + L-Aspartate + L-Glutamine + H2O <=> AMP + Diphosphate + L-Asparagine + L-Glutamate (R00578, EC 6.3.5.4). Catalysed by asparagine synthase (glutamine-hydrolysing): L593_05080, L593_11545.
* N-Acetylornithine <=> L-Ornithine. N-Acetylornithine + H2O <=> Acetate + L-Ornithine (R00669, EC 3.5.1.16). Catalysed by acetylornithine deacetylase: L593_14250.
* Ethanol <=> Acetaldehyde. Ethanol + NAD+ <=> Acetaldehyde + NADH + H+ (R00754, EC 1.1.1.1). Catalysed by alcohol dehydrogenase: L593_01010.
* 5-Phosphoribosylamine <=> 5-Phospho-alpha-D-ribose 1-diphosphate. 5-Phosphoribosylamine + Diphosphate + L-Glutamate <=> L-Glutamine + 5-Phospho-alpha-D-ribose 1-diphosphate + H2O (R01072, EC 2.4.2.14). Catalysed by amidophosphoribosyltransferase: L593_13425.
* L-Leucine <=> 4-Methyl-2-oxopentanoate. L-Leucine + 2-Oxoglutarate <=> 4-Methyl-2-oxopentanoate + L-Glutamate (R01090, EC 2.6.1.42). Catalysed by branched-chain amino acid aminotransferase: L593_07375, L593_13090.
* Butanoyl-CoA <=> Crotonoyl-CoA. Butanoyl-CoA + FAD <=> FADH2 + Crotonoyl-CoA (R01175, EC 1.3.8.7). Catalysed by acyl-CoA dehydrogenase: L593_01045.
* beta-D-Glucose <=> beta-D-Glucose 6-phosphate. ATP + beta-D-Glucose <=> ADP + beta-D-Glucose 6-phosphate (R01600, EC 2.7.1.2). Catalysed by glucokinase: L593_11755, L593_14140.
* alpha-D-Glucose <=> alpha-D-Glucose 6-phosphate. ATP + alpha-D-Glucose <=> ADP + alpha-D-Glucose 6-phosphate (R01786, EC 2.7.1.2). Catalysed by glucokinase: L593_11755, L593_14140.
* Prunasin <=> Mandelonitrile. Prunasin + H2O <=> Mandelonitrile + D-Glucose (R02558, EC 3.2.1.21). Catalysed by beta-glucosidase: L593_01725, L593_07345, L593_08905.
* Prunasin <=> Amygdalin. Prunasin + D-Glucose <=> Amygdalin + H2O (R02985, EC 3.2.1.21). Catalysed by beta-glucosidase: L593_01725, L593_07345, L593_08905.
* (S)-2-Methylbutanoyl-CoA <=> 2-Methylbut-2-enoyl-CoA. (S)-2-Methylbutanoyl-CoA + Acceptor <=> 2-Methylbut-2-enoyl-CoA + Reduced acceptor (R03172, EC 1.3.8.7). Catalysed by acyl-CoA dehydrogenase: L593_01045.
* 5-Phosphoribosylamine <=> 5'-Phosphoribosylglycinamide. ATP + 5-Phosphoribosylamine + Glycine <=> ADP + Orthophosphate + 5'-Phosphoribosylglycinamide (R04144, EC 6.3.4.13). Catalysed by phosphoribosylamine---glycine ligase: L593_14770.
* 5'-Phosphoribosylglycinamide <=> 5'-Phosphoribosyl-N-formylglycinamide. 10-Formyltetrahydrofolate + 5'-Phosphoribosylglycinamide <=> Tetrahydrofolate + 5'-Phosphoribosyl-N-formylglycinamide (R04325, EC 2.1.2.2). Catalysed by phosphoribosylglycinamide/phosphoribosylaminoimidazolecarboxamide formyltransferase: L593_02590.
* 5'-Phosphoribosyl-N-formylglycinamide <=> 2-(Formamido)-N1-(5'-phosphoribosyl)acetamidine. ATP + 5'-Phosphoribosyl-N-formylglycinamide + L-Glutamine + H2O <=> ADP + Orthophosphate + 2-(Formamido)-N1-(5'-phosphoribosyl)acetamidine + L-Glutamate (R04463, EC 6.3.5.3). Catalysed by phosphoribosylformylglycinamidine synthase subunit PurS: L593_08000; phosphoribosylformylglycinamidine synthase subunit PurQ / glutaminase: L593_07995; phosphoribosylformylglycinamidine synthase subunit PurL: L593_11530.
* 2-(Formamido)-N1-(5'-phosphoribosyl)acetamidine <=> Aminoimidazole ribotide. ATP + 2-(Formamido)-N1-(5'-phosphoribosyl)acetamidine <=> ADP + Orthophosphate + Aminoimidazole ribotide (R04208, EC 6.3.3.1). Catalysed by phosphoribosylformylglycinamidine cyclo-ligase: L593_04205.
* Aminoimidazole ribotide <=> 5-Carboxyamino-1-(5-phospho-D-ribosyl)imidazole. ATP + Aminoimidazole ribotide + HCO3- <=> ADP + Orthophosphate + 5-Carboxyamino-1-(5-phospho-D-ribosyl)imidazole (R07404, EC 6.3.4.18). Catalysed by 5-(carboxyamino)imidazole ribonucleotide synthase: L593_03870.
* 5-Carboxyamino-1-(5-phospho-D-ribosyl)imidazole <=> 1-(5-Phospho-D-ribosyl)-5-amino-4-imidazolecarboxylate (R07405, EC 5.4.99.18). Catalysed by 5-(carboxyamino)imidazole ribonucleotide mutase: L593_03865.
* 1-(5-Phospho-D-ribosyl)-5-amino-4-imidazolecarboxylate <=> 1-(5'-Phosphoribosyl)-5-amino-4-(N-succinocarboxamide)-imidazole. ATP + 1-(5-Phospho-D-ribosyl)-5-amino-4-imidazolecarboxylate + L-Aspartate <=> ADP + Orthophosphate + 1-(5'-Phosphoribosyl)-5-amino-4-(N-succinocarboxamide)-imidazole (R04591, EC 6.3.2.6). Catalysed by phosphoribosylaminoimidazole-succinocarboxamide synthase: L593_13870.
* 1-(5'-Phosphoribosyl)-5-amino-4-(N-succinocarboxamide)-imidazole <=> 1-(5'-Phosphoribosyl)-5-amino-4-imidazolecarboxamide. 1-(5'-Phosphoribosyl)-5-amino-4-(N-succinocarboxamide)-imidazole <=> Fumarate + 1-(5'-Phosphoribosyl)-5-amino-4-imidazolecarboxamide (R04559, EC 4.3.2.2). Catalysed by adenylosuccinate lyase: L593_02570.
* 1-(5'-Phosphoribosyl)-5-amino-4-imidazolecarboxamide <=> 1-(5'-Phosphoribosyl)-5-formamido-4-imidazolecarboxamide. 10-Formyltetrahydrofolate + 1-(5'-Phosphoribosyl)-5-amino-4-imidazolecarboxamide <=> Tetrahydrofolate + 1-(5'-Phosphoribosyl)-5-formamido-4-imidazolecarboxamide (R04560, EC 2.1.2.3). Catalysed by phosphoribosylglycinamide/phosphoribosylaminoimidazolecarboxamide formyltransferase: L593_02590.
* Very-long-chain acyl-CoA <=> Very-long-chain alpha-carboxyacyl-CoA. ATP + Very-long-chain acyl-CoA + HCO3- <=> ADP + Orthophosphate + Very-long-chain alpha-carboxyacyl-CoA (R13256, EC 6.4.1.-). Catalysed by acetyl-CoA/propionyl-CoA/long-chain acyl-CoA carboxylase, biotin carboxylase, biotin carboxyl carrier protein: L593_09100.
* D-Fructose <=> D-Fructose 6-phosphate. ATP + D-Fructose <=> ADP + D-Fructose 6-phosphate (R00760, EC 2.7.1.4). Catalysed by fructokinase: L593_03910.
* Links UDP-glucose and UDP-6-sulfoquinovose. UDP-glucose + Sulfite <=> UDP-6-sulfoquinovose + H2O (R05775, EC 3.13.1.1). Catalysed by UDP-sulfoquinovose synthase: L593_04910.
* Prephytoene diphosphate <=> all-trans-Phytoene + Diphosphate (R07270, EC 2.5.1.32). Catalysed by 15-cis-phytoene synthase: L593_04750.
* Enzyme N6-(dihydrolipoyl)lysine + NAD+ <=> Enzyme N6-(lipoyl)lysine + NADH + H+ (R07618, EC 1.8.1.4). Catalysed by dihydrolipoyl dehydrogenase: L593_09470.

## Other genes on the map
* L593_07895: acetylglutamate/acetylaminoadipate kinase [K05828; EC 2.7.2.17, 2.7.2.19]
* argC (L593_07890): N-acetyl-gamma-glutamyl-phosphate reductase [K05829; EC 1.2.1.103, 1.2.1.106]
* L593_07900: acetylornithine aminotransferase [K05830; EC 2.6.1.118, 2.6.1.124]
* L593_09960: LOR/SDH bifunctional protein [K28013; EC 4.3.1.12]

The pathway described above: Biosynthesis of secondary metabolites - Salinarchaeum sp. Harcht-Bsk1
KEGG pathway sali01110

## Modules complete in this genome
* Valine/isoleucine biosynthesis, pyruvate => valine / 2-oxobutanoate => isoleucine (M00019)
* Tryptophan biosynthesis, chorismate => tryptophan (M00023)
* C10-C20 isoprenoid biosynthesis, bacteria (M00364)
* C10-C20 isoprenoid biosynthesis, archaea (M00365)
* Threonine biosynthesis, aspartate => homoserine => threonine (M00018)
* Leucine biosynthesis, 2-oxoisovalerate => 2-oxoisocaproate (M00432)
* C5 isoprenoid biosynthesis, mevalonate pathway, archaea (M00849)
* Heme biosynthesis, archaea, siroheme => heme (M00847)
* Bacterioruberin biosynthesis, archaea, lycopene => bacterioruberin (M01041)

## Related pathways
* Glycolysis / Gluconeogenesis; Citrate cycle (TCA cycle); Pentose phosphate pathway; Ascorbate and aldarate metabolism; Steroid biosynthesis; Ubiquinone and other terpenoid-quinone biosynthesis; Arginine biosynthesis; Purine metabolism; Alanine, aspartate and glutamate metabolism; Glycine, serine and threonine metabolism; Monobactam biosynthesis; Cysteine and methionine metabolism; Valine, leucine and isoleucine degradation; Valine, leucine and isoleucine biosynthesis; Lysine biosynthesis; Carbapenem biosynthesis; Histidine metabolism; Tryptophan metabolism; Phenylalanine, tyrosine and tryptophan biosynthesis; Novobiocin biosynthesis; Cyanoamino acid metabolism; Starch and sucrose metabolism; Streptomycin biosynthesis; Glycerophospholipid metabolism; alpha-Linolenic acid metabolism; Glyoxylate and dicarboxylate metabolism; Butanoate metabolism; Riboflavin metabolism; Pantothenate and CoA biosynthesis; Porphyrin metabolism; Terpenoid backbone biosynthesis; Carotenoid biosynthesis; Sesquiterpenoid and triterpenoid biosynthesis; Biosynthesis of various plant secondary metabolites
